Arginine and proline metabolism in Escherichia coli 4 1 47FAA
Subsystem of AGORA2 Escherichia coli 4 1 47FAA, a genome-scale metabolic model of Escherichia coli 4 1 47FAA, version 2.01. It holds 35 reactions and 31 genes.

1. 5-deoxyadenosine nuclosidase
   5-Deoxyadenosine + H2O -> 5-deoxyribose + Adenine  (cytosol)

2. Trans-aconitate methyltransferase, EC 2.1.1.144
   trans-Aconitate + S-Adenosyl-L-methionine -> E-3-carboxy-2-pentenedioate 6-methyl ester + S-Adenosyl-L-homocysteine  (cytosol)
   Genes: HMPREF0986_02305

3. acetylornithine transaminase, EC 2.6.1.11
   N(2)-acetyl-L-ornithine + 2-Oxoglutarate <-> 2-acetamido-5-oxopentanoate + L-glutamate  (cytosol)
   Genes: 1127356.4.4447_7.peg

4. glutamate 5-kinase, EC 2.7.2.11
   ATP + L-glutamate -> ADP + L-Glutamate 5-phosphate  (cytosol)
   Genes: 1127356.4.36.peg

5. Glutamate-5-semialdehyde dehydrogenase, reversible, EC 1.2.1.41
   L-Glutamate 5-phosphate + H+ + NADPH <-> L-Glutamate 5-semialdehyde + NADP+ + phosphate  (cytosol)
   Genes: 1127356.4.37.peg

6. ornithine transacetylase, EC 2.3.1.35
   N(2)-acetyl-L-ornithine + L-glutamate <-> N-acetyl-L-glutamate(2-) + Ornithine  (cytosol)
   Genes: 1127356.4.4448_17.peg

7. acetylglutamate kinase, EC 2.7.2.8
   N-acetyl-L-glutamate(2-) + ATP -> N-acetyl-L-gamma-glutamyl phosphate(3-) + ADP  (cytosol)
   Genes: HMPREF0986_04300

8. Adenosylmethionine Decarboxylase, EC 4.1.1.50
   S-Adenosyl-L-methionine + H+ -> S-Adenosylmethioninamine + CO2  (cytosol)
   Genes: HMPREF0986_02787

9. allophanate hydrolase, EC 3.5.1.54
   Allophanate + H2O + 3 H+ -> 2 CO2 + 2 Ammonium  (cytosol)
   Genes: HMPREF0986_00479 and HMPREF0986_00478

10. amidase, EC 3.5.1.4
   4-Guanidinobutanamide + H2O -> 4-Guanidinobutanoate + Ammonium  (cytosol)
   Genes: HMPREF0986_04991

11. amidase, EC 3.5.1.4
   H2O + 2-Phenylacetamide -> Ammonium + phenylacetate  (cytosol)
   Genes: HMPREF0986_04991

12. amidase, EC 3.5.1.4
   Acetamide + H2O -> Acetate + Ammonium  (cytosol)
   Genes: HMPREF0986_04991

13. amidase, EC 3.5.1.4
   Acrylamide + H2O -> acrylate + Ammonium  (cytosol)
   Genes: HMPREF0986_04991

14. arginine decarboxylase, EC 4.1.1.19
   L-arginine + H+ -> agmatinium(2+) + CO2  (cytosol)
   Genes: HMPREF0986_00953 or HMPREF0986_01472

15. agmatinase, EC 3.5.3.11
   agmatinium(2+) + H2O -> Putrescine + Urea  (cytosol)
   Genes: HMPREF0986_01470

16. Putrescine Transaminase, EC 2.6.1.29
   2-Oxoglutarate + Putrescine -> 4-Aminobutanal + L-glutamate  (cytosol)
   Genes: HMPREF0986_02060

17. Arginine succinyltransferase, EC 2.3.1.109
   L-arginine + Succinyl-CoA -> CoA + H+ + N2-Succinyl-L-arginine  (cytosol)
   Genes: HMPREF0986_02523

18. Succinylarginine dihydrolase, EC 2.6.1.69
   2 H2O + 2 H+ + N2-Succinyl-L-arginine -> CO2 + 2 Ammonium + N2-Succinyl-L-ornithine  (cytosol)
   Genes: HMPREF0986_02521 or HMPREF0986_02520

19. Succinylornithine transaminase, EC 2.6.1.81
   2-Oxoglutarate + N2-Succinyl-L-ornithine -> L-glutamate + N2-Succinyl-L-glutamate 5-semialdehyde  (cytosol)
   Genes: HMPREF0986_02524

20. Succinylglutamic semialdehyde dehydrogenase, EC 1.2.1.71
   H2O + NAD+ + N2-Succinyl-L-glutamate 5-semialdehyde -> 2 H+ + NADH + N2-Succinyl-L-glutamate  (cytosol)
   Genes: HMPREF0986_02522

21. Succinylglutamate desuccinylase, EC 3.5.1.96
   H2O + N2-Succinyl-L-glutamate -> L-glutamate + Succinate  (cytosol)
   Genes: HMPREF0986_02519

22. Carbamate kinase
   ATP + CO2 + Ammonium -> ADP + Carbamoyl phosphate + 2 H+  (cytosol)
   Genes: HMPREF0986_00089 or HMPREF0986_00304 or HMPREF0986_00088

23. L-Erythro-4-Hydroxyglutamate:2-Oxoglutarate Aminotransferase, EC 2.6.1.1
   2-Oxoglutarate + erythro-4-hydroxy-L-glutamate(1-) -> 4-hydroxy-2-oxoglutarate(2-) + L-glutamate  (cytosol)
   Genes: HMPREF0986_01756

24. 2-dehydro-3-deoxy-phosphogluconate aldolase, EC 4.1.2.14
   4-hydroxy-2-oxoglutarate(2-) <-> glyoxylate + Pyruvate  (cytosol)
   Genes: HMPREF0986_04718 and HMPREF0986_04718

25. gamma-glutamyl-gamma aminobutyric acid dehydrogenase, EC 1.2.1.-
   gamma-glutamyl-gamma-butyraldehyde + H2O + NADP+ <-> gamma-glutamyl-gamma aminobutyric acid + 2 H+ + NADPH  (cytosol)
   Genes: HMPREF0986_04007

26. Gamma-glutamyl-gamma aminobutyric acid dehydrogenase, NAD, EC 1.2.1.-
   gamma-glutamyl-gamma-butyraldehyde + H2O + NAD+ <-> gamma-glutamyl-gamma aminobutyric acid + 2 H+ + NADH  (cytosol)
   Genes: HMPREF0986_04007

27. methylthioadenosine nucleosidase, EC 3.2.2.16
   5-Methylthioadenosine + H2O -> 5-Methylthio-D-ribose + Adenine  (cytosol)
   Genes: HMPREF0986_02826 and HMPREF0986_02826

28. L-ProlineNADP+ 5-oxidoreductase, EC 1.5.1.2
   NADP+ + L-proline <-> 1-Pyrroline-5-carboxylate + 2 H+ + NADPH  (cytosol)
   Genes: HMPREF0986_00149

29. L-ProlineNAD+ 5-Oxidoreductase, EC 1.5.1.2, 1.5.99.8
   NAD+ + L-proline -> 1-Pyrroline-5-carboxylate + 2 H+ + NADH  (cytosol)
   Genes: HMPREF0986_00149

30. Proline Dehydrogenase, EC 1.5.-.-, 1.5.99.8
   FAD + L-proline -> 1-Pyrroline-5-carboxylate + FADH2 + H+  (cytosol)
   Genes: HMPREF0986_01682

31. Proline dehydrogenase (trans-4-Hydroxy-L-proline), EC 1.5.99.8
   trans-4-hydroxy-L-proline + FAD <-> L-1-Pyrroline-3-hydroxy-5-carboxylate + FADH2 + H+  (cytosol)
   Genes: HMPREF0986_01682

32. Glutathionylspermidine amidase, EC 3.5.1.78
   Glutathionylspermidine + H2O -> Reduced glutathione + Spermidine  (cytosol)
   Genes: HMPREF0986_01979

33. Glutathionylspermidine synthetase, EC 6.3.1.8
   ATP + Reduced glutathione + Spermidine -> ADP + Glutathionylspermidine + H+ + phosphate  (cytosol)
   Genes: HMPREF0986_01979

34. Spermidine acetyltransferase, EC 2.3.1.57
   Acetyl-CoA + Spermidine -> N(1)-acetylspermidinium(2+) + CoA + H+  (cytosol)
   Genes: HMPREF0986_02338

35. Spermidine acetyltransferase (N8), EC 2.3.1.57, 2.6.1.29
   Acetyl-CoA + Spermidine -> CoA + H+ + N(8)-acetylspermidinium(2+)  (cytosol)
   Genes: HMPREF0986_02338

Genes: HMPREF0986_04300, HMPREF0986_02305, 1127356.4.4447_7.peg, HMPREF0986_02787, HMPREF0986_01470, HMPREF0986_00479, HMPREF0986_00478, HMPREF0986_04991, HMPREF0986_00953, HMPREF0986_01472, HMPREF0986_02523, HMPREF0986_00089, HMPREF0986_00304, HMPREF0986_00088, HMPREF0986_04718, HMPREF0986_01756, 1127356.4.37.peg, HMPREF0986_04007, 1127356.4.36.peg, HMPREF0986_01979, HMPREF0986_02826, 1127356.4.4448_17.peg, HMPREF0986_00149, HMPREF0986_01682, HMPREF0986_02060, HMPREF0986_02521, HMPREF0986_02520, HMPREF0986_02519, HMPREF0986_02522, HMPREF0986_02524, HMPREF0986_02338